One subsystem of The Consensus Genome-Scale Metabolic Model of Yeast (ankueken/concordant_complexes), a genome-scale metabolic model of Saccharomyces cerevisiae S288C: 115 reactions and 25 genes.

reaction | equation | compartment | EC | gene rule | PMID
acyl-CoA:sterol acyltransferase (oleoyl-CoA:episterol), ER membrane | oleoyl-CoA + episterol <=> coenzyme A + episteryl oleate | endoplasmic reticulum membrane | - | ARE1 | -
acyl-CoA:sterol acyltransferase (oleoyl-CoA:ergosterol), ER membrane | oleoyl-CoA + ergosterol => coenzyme A + ergosteryl oleate | endoplasmic reticulum membrane | - | ARE1 or ARE2 | -
acyl-CoA:sterol acyltransferase (oleoyl-CoA:fecosterol), ER membrane | oleoyl-CoA + fecosterol <=> coenzyme A + fecosteryl oleate | endoplasmic reticulum membrane | - | ARE1 | -
acyl-CoA:sterol acyltransferase (oleoyl-CoA:lanosterol), ER membrane | oleoyl-CoA + lanosterol => coenzyme A + lanosteryl oleate | endoplasmic reticulum membrane | - | ARE1 | -
acyl-CoA:sterol acyltransferase (oleoyl-CoA:zymosterol), ER membrane | oleoyl-CoA + zymosterol <=> coenzyme A + zymosteryl oleate | endoplasmic reticulum membrane | - | ARE1 | -
acyl-CoA:sterol acyltransferase (palmitoleoyl-CoA:episterol), ER membrane | palmitoleoyl-CoA(4-) + episterol <=> coenzyme A + episteryl palmitoleate | endoplasmic reticulum membrane | - | ARE1 | -
acyl-CoA:sterol acyltransferase (palmitoleoyl-CoA:ergosterol), ER membrane | palmitoleoyl-CoA(4-) + ergosterol <=> coenzyme A + ergosteryl palmitoleate | endoplasmic reticulum membrane | - | ARE1 or ARE2 | -
acyl-CoA:sterol acyltransferase (palmitoleoyl-CoA:fecosterol), ER membrane | palmitoleoyl-CoA(4-) + fecosterol <=> coenzyme A + fecosteryl palmitoleate | endoplasmic reticulum membrane | - | ARE1 | -
acyl-CoA:sterol acyltransferase (palmitoleoyl-CoA:lanosterol), ER membrane | palmitoleoyl-CoA(4-) + lanosterol <=> coenzyme A + lanosteryl palmitoleate | endoplasmic reticulum membrane | - | ARE1 | -
acyl-CoA:sterol acyltransferase (palmitoleoyl-CoA:zymosterol), ER membrane | palmitoleoyl-CoA(4-) + zymosterol <=> coenzyme A + zymosteryl palmitoleate | endoplasmic reticulum membrane | - | ARE1 | -
C-s24 sterol reductase | ergosta-5,7,22,24(28)-tetraen-3beta-ol + H+ + NADPH => ergosterol + NADP(+) | endoplasmic reticulum | - | ERG4 | -
lanosterol synthase | (S)-2,3-epoxysqualene => lanosterol | cytoplasm | - | ERG7 | -
cytochrome P450 lanosterol 14-alpha-demethylase (NADP) | 2 H+ + lanosterol + 3 NADPH + 3 oxygen => 4,4-dimethyl-5alpha-cholesta-8,14,24-trien-3beta-ol + formate + 4 H2O + 3 NADP(+) | cytoplasm | - | ERG11 and NCP1 | -
C-14 sterol reductase | 4,4-dimethyl-5alpha-cholesta-8,14,24-trien-3beta-ol + H+ + NADPH => 14-demethyllanosterol + NADP(+) | cytoplasm | - | ERG24 | -
C-4 sterol methyl oxidase (4,4-dimethylzymosterol) | 14-demethyllanosterol [cytoplasm] + 5 H+ [cytoplasm] + 3 oxygen [cytoplasm] + 6 Ferrocytochrome b5 [endoplasmic reticulum membrane] => 4beta-methylzymosterol-4alpha-carboxylic acid [cytoplasm] + 4 H2O [cytoplasm] + 6 Ferricytochrome b5 [endoplasmic reticulum membrane] | several | - | ERG25 | -
C-3 sterol dehydrogenase (4-methylzymosterol) | 4beta-methylzymosterol-4alpha-carboxylic acid + NAD => 3-dehydro-4-methylzymosterol + carbon dioxide + NADH | cytoplasm | - | ERG26 | -
C-3 sterol keto reductase (4-methylzymosterol) | 3-dehydro-4-methylzymosterol + H+ + NADPH => 4alpha-methylzymosterol + NADP(+) | cytoplasm | - | ERG27 | -
C-4 methyl sterol oxidase | 4alpha-methylzymosterol + H+ + NADPH + oxygen => H2O + NADP(+) + zymosterol intermediate 1a | cytoplasm | - | ERG25 | -
C-3 sterol dehydrogenase | NADP(+) + zymosterol intermediate 1c => carbon dioxide + NADPH + zymosterol intermediate 2 | cytoplasm | - | ERG26 | -
C-3 sterol keto reductase (zymosterol) | H+ + NADPH + zymosterol intermediate 2 => NADP(+) + zymosterol | cytoplasm | - | ERG27 | -
S-adenosyl-methionine delta-24-sterol-c-methyltransferase | S-adenosyl-L-methionine + zymosterol => fecosterol + H+ + S-adenosyl-L-homocysteine | cytoplasm | - | ERG6 | -
C-8 sterol isomerase | fecosterol => episterol | cytoplasm | - | ERG2 | -
C-5 sterol desaturase | episterol + H+ + NADPH + oxygen => ergosta-5,7,24(28)-trien-3beta-ol + 2 H2O + NADP(+) | cytoplasm | - | ERG3 | -
C-22 sterol desaturase (NADP) | ergosta-5,7,24(28)-trien-3beta-ol + H+ + NADPH + oxygen => ergosta-5,7,22,24(28)-tetraen-3beta-ol + 2 H2O + NADP(+) | cytoplasm | - | ERG5 | -
C-4 methyl sterol oxidase | H+ + NADPH + oxygen + zymosterol intermediate 1a => 2 H2O + NADP(+) + zymosterol intermediate 1b | cytoplasm | - | ERG25 | -
C-4 methyl sterol oxidase | NADPH + oxygen + zymosterol intermediate 1b => H2O + NADP(+) + zymosterol intermediate 1c | cytoplasm | - | ERG25 | -
squalene epoxidase (NAD) | H+ + NADH + oxygen + squalene => (S)-2,3-epoxysqualene + H2O + NAD | endoplasmic reticulum | - | ERG1 | -
squalene epoxidase (NADP) | H+ + NADPH + oxygen + squalene => (S)-2,3-epoxysqualene + H2O + NADP(+) | endoplasmic reticulum | - | ERG1 | -
squalene synthase | 2 farnesyl diphosphate + H+ + NADPH => 2 diphosphate + NADP(+) + squalene | cytoplasm | - | ERG9 | -
1-acyl-sn-glycerol-3-phosphate acyltransferase (1-16:0, 2-18:1), lipid particle | oleoyl-CoA + 1-acyl-sn-glycerol 3-phosphate (16:0) => coenzyme A + phosphatidate (1-16:0, 2-18:1) | lipid particle | - | SLC1 or TGL4 or TGL5 | -
1-acyl-sn-glycerol-3-phosphate acyltransferase (1-16:1, 2-18:1), lipid particle | oleoyl-CoA + 1-acyl-sn-glycerol 3-phosphate (16:1) => coenzyme A + phosphatidate (1-16:1, 2-18:1) | lipid particle | - | SLC1 or TGL4 or TGL5 | -
1-acyl-sn-glycerol-3-phosphate acyltransferase (1-18:0, 2-18:1), lipid particle | oleoyl-CoA + 1-acyl-sn-glycerol 3-phosphate (18:0) => coenzyme A + phosphatidate (1-18:0, 2-18:1) | lipid particle | - | SLC1 or TGL4 or TGL5 | -
1-acyl-sn-glycerol-3-phosphate acyltransferase (1-18:1, 2-18:1), lipid particle | oleoyl-CoA + 1-acyl-sn-glycerol 3-phosphate (18:1) => coenzyme A + phosphatidate (1-18:1, 2-18:1) | lipid particle | - | SLC1 or TGL4 or TGL5 | -
diacylglycerol acyltransferase (1-16:0, 2-16:1, 3-16:0), ER membrane | palmitoyl-CoA + diglyceride (1-16:0, 2-16:1) => coenzyme A + triglyceride (1-16:0, 2-16:1, 3-16:0) | endoplasmic reticulum membrane | - | ARE1 or ARE2 or DGA1 | -
diacylglycerol acyltransferase (1-16:0, 2-18:1, 3-16:0), ER membrane | palmitoyl-CoA + diglyceride (1-16:0, 2-18:1) => coenzyme A + triglyceride (1-16:0, 2-18:1, 3-16:0) | endoplasmic reticulum membrane | - | ARE1 or ARE2 or DGA1 | -
diacylglycerol acyltransferase (1-16:1, 2-16:1, 3-16:0), ER membrane | palmitoyl-CoA + diglyceride (1-16:1, 2-16:1) => coenzyme A + triglyceride (1-16:1, 2-16:1, 3-16:0) | endoplasmic reticulum membrane | - | ARE1 or ARE2 or DGA1 | -
diacylglycerol acyltransferase (1-16:1, 2-18:1, 3-16:0), ER membrane | palmitoyl-CoA + diglyceride (1-16:1, 2-18:1) => coenzyme A + triglyceride (1-16:1, 2-18:1, 3-16:0) | endoplasmic reticulum membrane | - | ARE1 or ARE2 or DGA1 | -
diacylglycerol acyltransferase (1-18:0, 2-16:1, 3-16:0), ER membrane | palmitoyl-CoA + diglyceride (1-18:0, 2-16:1) => coenzyme A + triglyceride (1-18:0, 2-16:1, 3-16:0) | endoplasmic reticulum membrane | - | ARE1 or ARE2 or DGA1 | -
diacylglycerol acyltransferase (1-18:0, 2-18:1, 3-16:0), ER membrane | palmitoyl-CoA + diglyceride (1-18:0, 2-18:1) => coenzyme A + triglyceride (1-18:0, 2-18:1, 3-16:0) | endoplasmic reticulum membrane | - | ARE1 or ARE2 or DGA1 | -
diacylglycerol acyltransferase (1-18:1, 2-16:1, 3-16:0), ER membrane | palmitoyl-CoA + diglyceride (1-18:1, 2-16:1) => coenzyme A + triglyceride (1-18:1, 2-16:1, 3-16:0) | endoplasmic reticulum membrane | - | ARE1 or ARE2 or DGA1 | -
diacylglycerol acyltransferase (1-18:1, 2-18:1, 3-16:0), ER membrane | palmitoyl-CoA + diglyceride (1-18:1, 2-18:1) => coenzyme A + triglyceride (1-18:1, 2-18:1, 3-16:0) | endoplasmic reticulum membrane | - | ARE1 or ARE2 or DGA1 | -
diacylglycerol acyltransferase (1-16:0, 2-16:1, 3-16:1), ER membrane | palmitoleoyl-CoA(4-) + diglyceride (1-16:0, 2-16:1) => coenzyme A + triglyceride (1-16:0, 2-16:1, 3-16:1) | endoplasmic reticulum membrane | - | ARE1 or ARE2 or DGA1 | -
diacylglycerol acyltransferase (1-16:0, 2-18:1, 3-16:1), ER membrane | palmitoleoyl-CoA(4-) + diglyceride (1-16:0, 2-18:1) => coenzyme A + triglyceride (1-16:0, 2-18:1, 3-16:1) | endoplasmic reticulum membrane | - | ARE1 or ARE2 or DGA1 | -
diacylglycerol acyltransferase (1-16:1, 2-16:1, 3-16:1), ER membrane | palmitoleoyl-CoA(4-) + diglyceride (1-16:1, 2-16:1) => coenzyme A + triglyceride (1-16:1, 2-16:1, 3-16:1) | endoplasmic reticulum membrane | - | ARE1 or ARE2 or DGA1 | -
diacylglycerol acyltransferase (1-16:1, 2-18:1, 3-16:1), ER membrane | palmitoleoyl-CoA(4-) + diglyceride (1-16:1, 2-18:1) => coenzyme A + triglyceride (1-16:1, 2-18:1, 3-16:1) | endoplasmic reticulum membrane | - | ARE1 or ARE2 or DGA1 | -
diacylglycerol acyltransferase (1-18:0, 2-16:1, 3-16:1), ER membrane | palmitoleoyl-CoA(4-) + diglyceride (1-18:0, 2-16:1) => coenzyme A + triglyceride (1-18:0, 2-16:1, 3-16:1) | endoplasmic reticulum membrane | - | ARE1 or ARE2 or DGA1 | -
diacylglycerol acyltransferase (1-18:0, 2-18:1, 3-16:1), ER membrane | palmitoleoyl-CoA(4-) + diglyceride (1-18:0, 2-18:1) => coenzyme A + triglyceride (1-18:0, 2-18:1, 3-16:1) | endoplasmic reticulum membrane | - | ARE1 or ARE2 or DGA1 | -
diacylglycerol acyltransferase (1-18:1, 2-16:1, 3-16:1), ER membrane | palmitoleoyl-CoA(4-) + diglyceride (1-18:1, 2-16:1) => coenzyme A + triglyceride (1-18:1, 2-16:1, 3-16:1) | endoplasmic reticulum membrane | - | ARE1 or ARE2 or DGA1 | -
diacylglycerol acyltransferase (1-18:1, 2-18:1, 3-16:1), ER membrane | palmitoleoyl-CoA(4-) + diglyceride (1-18:1, 2-18:1) => coenzyme A + triglyceride (1-18:1, 2-18:1, 3-16:1) | endoplasmic reticulum membrane | - | ARE1 or ARE2 or DGA1 | -
diacylglycerol acyltransferase (1-16:0, 2-16:1, 3-18:0), ER membrane | stearoyl-CoA + diglyceride (1-16:0, 2-16:1) => coenzyme A + triglyceride (1-16:0, 2-16:1, 3-18:0) | endoplasmic reticulum membrane | - | ARE1 or ARE2 or DGA1 | -
diacylglycerol acyltransferase (1-16:0, 2-18:1, 3-18:0), ER membrane | stearoyl-CoA + diglyceride (1-16:0, 2-18:1) => coenzyme A + triglyceride (1-16:0, 2-18:1, 3-18:0) | endoplasmic reticulum membrane | - | ARE1 or ARE2 or DGA1 | -
diacylglycerol acyltransferase (1-16:1, 2-16:1, 3-18:0), ER membrane | stearoyl-CoA + diglyceride (1-16:1, 2-16:1) => coenzyme A + triglyceride (1-16:1, 2-16:1, 3-18:0) | endoplasmic reticulum membrane | - | ARE1 or ARE2 or DGA1 | -
diacylglycerol acyltransferase (1-16:1, 2-18:1, 3-18:0), ER membrane | stearoyl-CoA + diglyceride (1-16:1, 2-18:1) => coenzyme A + triglyceride (1-16:1, 2-18:1, 3-18:0) | endoplasmic reticulum membrane | - | ARE1 or ARE2 or DGA1 | -
diacylglycerol acyltransferase (1-18:0, 2-16:1, 3-18:0), ER membrane | stearoyl-CoA + diglyceride (1-18:0, 2-16:1) => coenzyme A + triglyceride (1-18:0, 2-16:1, 3-18:0) | endoplasmic reticulum membrane | - | ARE1 or ARE2 or DGA1 | -
diacylglycerol acyltransferase (1-18:0, 2-18:1, 3-18:0), ER membrane | stearoyl-CoA + diglyceride (1-18:0, 2-18:1) => coenzyme A + triglyceride (1-18:0, 2-18:1, 3-18:0) | endoplasmic reticulum membrane | - | ARE1 or ARE2 or DGA1 | -
diacylglycerol acyltransferase (1-18:1, 2-16:1, 3-18:0), ER membrane | stearoyl-CoA + diglyceride (1-18:1, 2-16:1) => coenzyme A + triglyceride (1-18:1, 2-16:1, 3-18:0) | endoplasmic reticulum membrane | - | ARE1 or ARE2 or DGA1 | -
diacylglycerol acyltransferase (1-18:1, 2-18:1, 3-18:0), ER membrane | stearoyl-CoA + diglyceride (1-18:1, 2-18:1) => coenzyme A + triglyceride (1-18:1, 2-18:1, 3-18:0) | endoplasmic reticulum membrane | - | ARE1 or ARE2 or DGA1 | -
diacylglycerol acyltransferase (1-16:0, 2-16:1, 3-18:1), ER membrane | oleoyl-CoA + diglyceride (1-16:0, 2-16:1) => coenzyme A + triglyceride (1-16:0, 2-16:1, 3-18:1) | endoplasmic reticulum membrane | - | ARE1 or ARE2 or DGA1 | -
diacylglycerol acyltransferase (1-16:0, 2-18:1, 3-18:1), ER membrane | oleoyl-CoA + diglyceride (1-16:0, 2-18:1) => coenzyme A + triglyceride (1-16:0, 2-18:1, 3-18:1) | endoplasmic reticulum membrane | - | ARE1 or ARE2 or DGA1 | -
diacylglycerol acyltransferase (1-16:1, 2-16:1, 3-18:1), ER membrane | oleoyl-CoA + diglyceride (1-16:1, 2-16:1) => coenzyme A + triglyceride (1-16:1, 2-16:1, 3-18:1) | endoplasmic reticulum membrane | - | ARE1 or ARE2 or DGA1 | -
diacylglycerol acyltransferase (1-16:1, 2-18:1, 3-18:1), ER membrane | oleoyl-CoA + diglyceride (1-16:1, 2-18:1) => coenzyme A + triglyceride (1-16:1, 2-18:1, 3-18:1) | endoplasmic reticulum membrane | - | ARE1 or ARE2 or DGA1 | -
diacylglycerol acyltransferase (1-18:0, 2-16:1, 3-18:1), ER membrane | oleoyl-CoA + diglyceride (1-18:0, 2-16:1) => coenzyme A + triglyceride (1-18:0, 2-16:1, 3-18:1) | endoplasmic reticulum membrane | - | ARE1 or ARE2 or DGA1 | -
diacylglycerol acyltransferase (1-18:0, 2-18:1, 3-18:1), ER membrane | oleoyl-CoA + diglyceride (1-18:0, 2-18:1) => coenzyme A + triglyceride (1-18:0, 2-18:1, 3-18:1) | endoplasmic reticulum membrane | - | ARE1 or ARE2 or DGA1 | -
diacylglycerol acyltransferase (1-18:1, 2-16:1, 3-18:1), ER membrane | oleoyl-CoA + diglyceride (1-18:1, 2-16:1) => coenzyme A + triglyceride (1-18:1, 2-16:1, 3-18:1) | endoplasmic reticulum membrane | - | ARE1 or ARE2 or DGA1 | -
diacylglycerol acyltransferase (1-18:1, 2-18:1, 3-18:1), ER membrane | oleoyl-CoA + diglyceride (1-18:1, 2-18:1) => coenzyme A + triglyceride (1-18:1, 2-18:1, 3-18:1) | endoplasmic reticulum membrane | - | ARE1 or ARE2 or DGA1 | -
ergosteryl ester hydrolase (16:1), lipid particle | ergosteryl palmitoleate + H2O => ergosterol + H+ + palmitoleate | lipid particle | - | TGL1 or YEH1 | -
ergosteryl ester hydrolase (18:1), lipid particle | H2O + ergosteryl oleate => ergosterol + H+ + oleate | lipid particle | - | TGL1 or YEH1 | -
TAG lipase (1-16:0, 2-16:1, 3-16:0), lipid particle | triglyceride (1-16:0, 2-16:1, 3-16:0) + H2O => H+ + palmitate + diglyceride (1-16:0, 2-16:1) | lipid particle | - | LDH1 or TGL4 or TGL3 or TGL5 or ATG15 | -
TAG lipase (1-16:0, 2-16:1, 3-16:1), lipid particle | triglyceride (1-16:0, 2-16:1, 3-16:1) + H2O => H+ + palmitoleate + diglyceride (1-16:0, 2-16:1) | lipid particle | - | LDH1 or TGL4 or TGL3 or TGL5 | -
TAG lipase (1-16:0, 2-16:1, 3-18:0), lipid particle | triglyceride (1-16:0, 2-16:1, 3-18:0) + H2O => H+ + stearate + diglyceride (1-16:0, 2-16:1) | lipid particle | - | LDH1 or TGL4 or TGL3 or TGL5 | -
TAG lipase (1-16:0, 2-16:1, 3-18:1), lipid particle | triglyceride (1-16:0, 2-16:1, 3-18:1) + H2O => H+ + oleate + diglyceride (1-16:0, 2-16:1) | lipid particle | - | LDH1 or TGL4 or TGL3 or TGL5 | -
TAG lipase (1-16:1, 2-16:1, 3-16:0), lipid particle | triglyceride (1-16:1, 2-16:1, 3-16:0) + H2O => H+ + palmitate + diglyceride (1-16:1, 2-16:1) | lipid particle | - | LDH1 or TGL4 or TGL3 or TGL5 | -
TAG lipase (1-16:1, 2-16:1, 3-16:1), lipid particle | triglyceride (1-16:1, 2-16:1, 3-16:1) + H2O => H+ + palmitoleate + diglyceride (1-16:1, 2-16:1) | lipid particle | - | LDH1 or TGL4 or TGL3 or TGL5 | -
TAG lipase (1-16:1, 2-16:1, 3-18:0), lipid particle | triglyceride (1-16:1, 2-16:1, 3-18:0) + H2O => H+ + stearate + diglyceride (1-16:1, 2-16:1) | lipid particle | - | LDH1 or TGL4 or TGL3 or TGL5 | -
TAG lipase (1-16:1, 2-16:1, 3-18:1), lipid particle | triglyceride (1-16:1, 2-16:1, 3-18:1) + H2O => H+ + oleate + diglyceride (1-16:1, 2-16:1) | lipid particle | - | LDH1 or TGL4 or TGL3 or TGL5 | -
TAG lipase (1-18:0, 2-16:1, 3-16:0), lipid particle | triglyceride (1-18:0, 2-16:1, 3-16:0) + H2O => H+ + palmitate + diglyceride (1-18:0, 2-16:1) | lipid particle | - | LDH1 or TGL4 or TGL3 or TGL5 | -
TAG lipase (1-18:0, 2-16:1, 3-16:1), lipid particle | triglyceride (1-18:0, 2-16:1, 3-16:1) + H2O => H+ + palmitoleate + diglyceride (1-18:0, 2-16:1) | lipid particle | - | LDH1 or TGL4 or TGL3 or TGL5 | -
TAG lipase (1-18:0, 2-16:1, 3-18:0), lipid particle | triglyceride (1-18:0, 2-16:1, 3-18:0) + H2O => H+ + stearate + diglyceride (1-18:0, 2-16:1) | lipid particle | - | LDH1 or TGL4 or TGL3 or TGL5 | -
TAG lipase (1-18:0, 2-16:1, 3-18:1), lipid particle | triglyceride (1-18:0, 2-16:1, 3-18:1) + H2O => H+ + oleate + diglyceride (1-18:0, 2-16:1) | lipid particle | - | LDH1 or TGL4 or TGL3 or TGL5 | -
TAG lipase (1-18:1, 2-16:1, 3-16:0), lipid particle | triglyceride (1-18:1, 2-16:1, 3-16:0) + H2O => H+ + palmitate + diglyceride (1-18:1, 2-16:1) | lipid particle | - | LDH1 or TGL4 or TGL3 or TGL5 | -
TAG lipase (1-18:1, 2-16:1, 3-16:1), lipid particle | triglyceride (1-18:1, 2-16:1, 3-16:1) + H2O => H+ + palmitoleate + diglyceride (1-18:1, 2-16:1) | lipid particle | - | LDH1 or TGL4 or TGL3 or TGL5 | -
TAG lipase (1-18:1, 2-16:1, 3-18:0), lipid particle | triglyceride (1-18:1, 2-16:1, 3-18:0) + H2O => H+ + stearate + diglyceride (1-18:1, 2-16:1) | lipid particle | - | LDH1 or TGL4 or TGL3 or TGL5 | -
TAG lipase (1-18:1, 2-16:1, 3-18:1), lipid particle | triglyceride (1-18:1, 2-16:1, 3-18:1) + H2O => H+ + oleate + diglyceride (1-18:1, 2-16:1) | lipid particle | - | LDH1 or TGL4 or TGL3 or TGL5 | -
TAG lipase (1-16:0, 2-18:1, 3-16:0), lipid particle | triglyceride (1-16:0, 2-18:1, 3-16:0) + H2O => H+ + palmitate + diglyceride (1-16:0, 2-18:1) | lipid particle | - | LDH1 or TGL4 or TGL3 or TGL5 | -
TAG lipase (1-16:0, 2-18:1, 3-16:1), lipid particle | triglyceride (1-16:0, 2-18:1, 3-16:1) + H2O => H+ + palmitoleate + diglyceride (1-16:0, 2-18:1) | lipid particle | - | LDH1 or TGL4 or TGL3 or TGL5 | -
TAG lipase (1-16:0, 2-18:1, 3-18:0), lipid particle | triglyceride (1-16:0, 2-18:1, 3-18:0) + H2O => H+ + stearate + diglyceride (1-16:0, 2-18:1) | lipid particle | - | LDH1 or TGL4 or TGL3 or TGL5 | -
TAG lipase (1-16:0, 2-18:1, 3-18:1), lipid particle | triglyceride (1-16:0, 2-18:1, 3-18:1) + H2O => H+ + oleate + diglyceride (1-16:0, 2-18:1) | lipid particle | - | LDH1 or TGL4 or TGL3 or TGL5 | -
TAG lipase (1-16:1, 2-18:1, 3-16:0), lipid particle | triglyceride (1-16:1, 2-18:1, 3-16:0) + H2O => H+ + palmitate + diglyceride (1-16:1, 2-18:1) | lipid particle | - | LDH1 or TGL4 or TGL3 or TGL5 | -
TAG lipase (1-16:1, 2-18:1, 3-16:1), lipid particle | triglyceride (1-16:1, 2-18:1, 3-16:1) + H2O => H+ + palmitoleate + diglyceride (1-16:1, 2-18:1) | lipid particle | - | LDH1 or TGL4 or TGL3 or TGL5 | -
TAG lipase (1-16:1, 2-18:1, 3-18:0), lipid particle | triglyceride (1-16:1, 2-18:1, 3-18:0) + H2O => H+ + stearate + diglyceride (1-16:1, 2-18:1) | lipid particle | - | LDH1 or TGL4 or TGL3 or TGL5 | -
TAG lipase (1-16:1, 2-18:1, 3-18:1), lipid particle | triglyceride (1-16:1, 2-18:1, 3-18:1) + H2O => H+ + oleate + diglyceride (1-16:1, 2-18:1) | lipid particle | - | LDH1 or TGL4 or TGL3 or TGL5 | -
TAG lipase (1-18:0, 2-18:1, 3-16:0), lipid particle | triglyceride (1-18:0, 2-18:1, 3-16:0) + H2O => H+ + palmitate + diglyceride (1-18:0, 2-18:1) | lipid particle | - | LDH1 or TGL4 or TGL3 or TGL5 | -
TAG lipase (1-18:0, 2-18:1, 3-16:1), lipid particle | triglyceride (1-18:0, 2-18:1, 3-16:1) + H2O => H+ + palmitoleate + diglyceride (1-18:0, 2-18:1) | lipid particle | - | LDH1 or TGL4 or TGL3 or TGL5 | -
TAG lipase (1-18:0, 2-18:1, 3-18:0), lipid particle | triglyceride (1-18:0, 2-18:1, 3-18:0) + H2O => H+ + stearate + diglyceride (1-18:0, 2-18:1) | lipid particle | - | LDH1 or TGL4 or TGL3 or TGL5 | -
TAG lipase (1-18:0, 2-18:1, 3-18:1), lipid particle | triglyceride (1-18:0, 2-18:1, 3-18:1) + H2O => H+ + oleate + diglyceride (1-18:0, 2-18:1) | lipid particle | - | LDH1 or TGL4 or TGL3 or TGL5 | -
TAG lipase (1-18:1, 2-18:1, 3-16:0), lipid particle | triglyceride (1-18:1, 2-18:1, 3-16:0) + H2O => H+ + palmitate + diglyceride (1-18:1, 2-18:1) | lipid particle | - | LDH1 or TGL4 or TGL3 or TGL5 | -
TAG lipase (1-18:1, 2-18:1, 3-16:1), lipid particle | triglyceride (1-18:1, 2-18:1, 3-16:1) + H2O => H+ + palmitoleate + diglyceride (1-18:1, 2-18:1) | lipid particle | - | LDH1 or TGL4 or TGL3 or TGL5 | -
TAG lipase (1-18:1, 2-18:1, 3-18:0), lipid particle | triglyceride (1-18:1, 2-18:1, 3-18:0) + H2O => H+ + stearate + diglyceride (1-18:1, 2-18:1) | lipid particle | - | LDH1 or TGL4 or TGL3 or TGL5 | -
TAG lipase (1-18:1, 2-18:1, 3-18:1), lipid particle | triglyceride (1-18:1, 2-18:1, 3-18:1) + H2O => H+ + oleate + diglyceride (1-18:1, 2-18:1) | lipid particle | - | LDH1 or TGL4 or TGL3 or TGL5 | -
PC phospholipase A2 (1-16:0, 2-16:1), lipid particle | H2O + phosphatidylcholine (1-16:0, 2-16:1) => H+ + palmitoleate + 1-acylglycerophosphocholine (16:0) | lipid particle | - | TGL4 | -
PC phospholipase A2 (1-16:1, 2-16:1), lipid particle | H2O + phosphatidylcholine (1-16:1, 2-16:1) => H+ + palmitoleate + 1-acylglycerophosphocholine (16:1) | lipid particle | - | TGL4 | -
PC phospholipase A2 (1-18:0, 2-16:1), lipid particle | H2O + phosphatidylcholine (1-18:0, 2-16:1) => H+ + palmitoleate + 1-acylglycerophosphocholine (18:0) | lipid particle | - | TGL4 | -
PC phospholipase A2 (1-18:1, 2-16:1), lipid particle | H2O + phosphatidylcholine (1-18:1, 2-16:1) => H+ + palmitoleate + 1-acylglycerophosphocholine (18:1) | lipid particle | - | TGL4 | -
PC phospholipase A2 (1-16:0, 2-18:1), lipid particle | H2O + phosphatidylcholine (1-16:0, 2-18:1) => H+ + oleate + 1-acylglycerophosphocholine (16:0) | lipid particle | - | TGL4 | -
PC phospholipase A2 (1-16:1, 2-18:1), lipid particle | H2O + phosphatidylcholine (1-16:1, 2-18:1) => H+ + oleate + 1-acylglycerophosphocholine (16:1) | lipid particle | - | TGL4 | -
PC phospholipase A2 (1-18:0, 2-18:1), lipid particle | H2O + phosphatidylcholine (1-18:0, 2-18:1) => H+ + oleate + 1-acylglycerophosphocholine (18:0) | lipid particle | - | TGL4 | -
PC phospholipase A2 (1-18:1, 2-18:1), lipid particle | H2O + phosphatidylcholine (1-18:1, 2-18:1) => H+ + oleate + 1-acylglycerophosphocholine (18:1) | lipid particle | - | TGL4 | -
PE phospholipase A2 (1-16:0, 2-16:1), lipid particle | H2O + phosphatidylethanolamine (1-16:0, 2-16:1) => H+ + palmitoleate + 1-acylglycerophosphoethanolamine (16:0) | lipid particle | - | TGL4 | -
PE phospholipase A2 (1-16:1, 2-16:1), lipid particle | H2O + phosphatidylethanolamine (1-16:1, 2-16:1) => H+ + palmitoleate + 1-acylglycerophosphoethanolamine (16:1) | lipid particle | - | TGL4 | -
PE phospholipase A2 (1-18:0, 2-16:1), lipid particle | H2O + phosphatidylethanolamine (1-18:0, 2-16:1) => H+ + palmitoleate + 1-acylglycerophosphoethanolamine (18:0) | lipid particle | - | TGL4 | -
PE phospholipase A2 (1-18:1, 2-16:1), lipid particle | H2O + phosphatidylethanolamine (1-18:1, 2-16:1) => H+ + palmitoleate + 1-acylglycerophosphoethanolamine (18:1) | lipid particle | - | TGL4 | -
PE phospholipase A2 (1-16:0, 2-18:1), lipid particle | H2O + phosphatidylethanolamine (1-16:0, 2-18:1) => H+ + oleate + 1-acylglycerophosphoethanolamine (16:0) | lipid particle | - | TGL4 | -
PE phospholipase A2 (1-16:1, 2-18:1), lipid particle | H2O + phosphatidylethanolamine (1-16:1, 2-18:1) => H+ + oleate + 1-acylglycerophosphoethanolamine (16:1) | lipid particle | - | TGL4 | -
PE phospholipase A2 (1-18:0, 2-18:1), lipid particle | H2O + phosphatidylethanolamine (1-18:0, 2-18:1) => H+ + oleate + 1-acylglycerophosphoethanolamine (18:0) | lipid particle | - | TGL4 | -
PE phospholipase A2 (1-18:1, 2-18:1), lipid particle | H2O + phosphatidylethanolamine (1-18:1, 2-18:1) => H+ + oleate + 1-acylglycerophosphoethanolamine (18:1) | lipid particle | - | TGL4 | -

Subsystem: Steroid biosynthesis